Path2Models BMID000000142609: Streptomycin biosynthesis
Organism: Staphylococcus aureus subsp. aureus 71193
3 reactions and 3 genes.
The model assigns no subsystems; reactions are grouped by the KEGG pathway of their KEGG reaction, so a group may be only a fragment of its pathway. Arrows are two-way because the pipeline did not curate directions.

reaction | equation | compartment | EC | gene rule | PMID
ATP:D-glucose 6-phosphotransferase | H(+) + beta-D-glucose 6-phosphate(2-) + ADP <-> ATP + D-glucopyranose | intracellular | 2.7.1.1, 2.7.1.2 | ST398NM01_1612 | -
1D-myo-Inositol 3-phosphate phosphohydrolase | H2O + 1D-myo-inositol 3-phosphate(2-) <-> myo-inositol + phosphate | intracellular | 3.1.3.25 | ST398NM01_1104 | -
alpha-D-Glucose 1-phosphate 1,6-phosphomutase | beta-D-glucose 6-phosphate(2-) <-> alpha-D-glucose 1-phosphate(2-) | intracellular | 5.4.2.2, 5.4.2.5 | ST398NM01_2547 | -